One subsystem of AGORA2 Staphylococcus aureus subsp aureus VRS4, a genome-scale metabolic model of Staphylococcus aureus subsp aureus VRS4, version 2.01: 5 reactions and 3 genes.

1. beta-fructofuranosidase, EC 3.2.1.26
   H2O + Sucrose 6-phosphate -> D-Fructose + D-Glucose 6-phosphate  (cytosol)
   MetaNetX MNXR82862

2. Alpha-Glucosidase, EC 3.2.1.20
   H2O + Maltose -> 2 D-glucose  (cytosol)
   Genes: MQG_RS12595
   KEGG R00028; MetaNetX MNXR101350

3. maltose-6-phosphate hydrolase, EC 3.2.1.122
   H2O + Maltose 6-phosphate -> D-Glucose 6-phosphate + D-glucose  (cytosol)
   MetaNetX MNXR93691

4. maltose O-acetyltransferase, EC 2.3.1.79
   Acetyl-CoA + Maltose <-> Acetyl-maltose + CoA  (cytosol)
   Genes: MQG_RS17860
   MetaNetX MNXR3392

5. trehalose-6-phosphate hydrolase, EC 3.2.1.93
   H2O + alpha,alpha-Trehalose 6-phosphate -> D-Glucose 6-phosphate + D-glucose  (cytosol)
   Genes: MQG_RS07520
   MetaNetX MNXR93690

Subsystem: Starch and sucrose metabolism